Pathway: Lysine biosynthesis - Psychrobacter sp. P2G3
KEGG pathway pspg00300
Organism: Psychrobacter sp. P2G3 (Prokaryotes > Bacteria > other Gammaproteobacteria > Psychrobacter)
Projected from a reference pathway through KEGG orthologs, so not all of it need apply to this organism.
Class: Metabolism > Amino acid metabolism

[Lysine biosynthesis, succinyl-DAP pathway, aspartate => lysine (module M00016, complete in this genome)]
1) L-Aspartate => 4-Phospho-L-aspartate. ATP + L-Aspartate <=> ADP + 4-Phospho-L-aspartate (R00480, EC 2.7.2.4). Catalysed by aspartate kinase: AK823_08280.
2) 4-Phospho-L-aspartate => L-Aspartate 4-semialdehyde. L-Aspartate 4-semialdehyde + Orthophosphate + NADP+ <=> 4-Phospho-L-aspartate + NADPH + H+ (R02291, EC 1.2.1.11). Catalysed by aspartate-semialdehyde dehydrogenase: AK823_08590.
3) L-Aspartate 4-semialdehyde => (2S,4S)-4-Hydroxy-2,3,4,5-tetrahydrodipicolinate. L-Aspartate 4-semialdehyde + Pyruvate <=> (2S,4S)-4-Hydroxy-2,3,4,5-tetrahydrodipicolinate + H2O (R10147, EC 4.3.3.7). Catalysed by 4-hydroxy-tetrahydrodipicolinate synthase: AK823_00930, AK823_06690.
4) (2S,4S)-4-Hydroxy-2,3,4,5-tetrahydrodipicolinate => 2,3,4,5-Tetrahydrodipicolinate. 2,3,4,5-Tetrahydrodipicolinate + NAD+ + H2O <=> (2S,4S)-4-Hydroxy-2,3,4,5-tetrahydrodipicolinate + NADH + H+ (R04198, EC 1.17.1.8). Catalysed by 4-hydroxy-tetrahydrodipicolinate reductase: AK823_00195. Alternatively: 2,3,4,5-Tetrahydrodipicolinate + NADP+ + H2O <=> (2S,4S)-4-Hydroxy-2,3,4,5-tetrahydrodipicolinate + NADPH + H+ (R04199, EC 1.17.1.8). Catalysed by 4-hydroxy-tetrahydrodipicolinate reductase: AK823_00195.
5) 2,3,4,5-Tetrahydrodipicolinate => N-Succinyl-2-L-amino-6-oxoheptanedioate. Succinyl-CoA + 2,3,4,5-Tetrahydrodipicolinate + H2O <=> CoA + N-Succinyl-2-L-amino-6-oxoheptanedioate (R04365, EC 2.3.1.117). Catalysed by 2,3,4,5-tetrahydropyridine-2,6-dicarboxylate N-succinyltransferase: dapD (AK823_09400).
6) N-Succinyl-2-L-amino-6-oxoheptanedioate <=> N-Succinyl-LL-2,6-diaminoheptanedioate. N-Succinyl-LL-2,6-diaminoheptanedioate + 2-Oxoglutarate <=> N-Succinyl-2-L-amino-6-oxoheptanedioate + L-Glutamate (R04475, EC 2.6.1.17). Catalysed by acetylornithine/N-succinyldiaminopimelate aminotransferase: AK823_07470; N-succinyldiaminopimelate aminotransferase: AK823_02610.
7) N-Succinyl-LL-2,6-diaminoheptanedioate => LL-2,6-Diaminoheptanedioate. N-Succinyl-LL-2,6-diaminoheptanedioate + H2O <=> Succinate + LL-2,6-Diaminoheptanedioate (R02734, EC 3.5.1.18). Catalysed by succinyl-diaminopimelate desuccinylase: AK823_03240.
8) LL-2,6-Diaminoheptanedioate <=> meso-2,6-Diaminoheptanedioate (R02735, EC 5.1.1.7). Catalysed by diaminopimelate epimerase: AK823_01335.
9) meso-2,6-Diaminoheptanedioate => L-Lysine. meso-2,6-Diaminoheptanedioate <=> L-Lysine + CO2 (R00451, EC 4.1.1.20). Catalysed by diaminopimelate decarboxylase: AK823_01330.

[Further reactions]
meso-2,6-Diaminoheptanedioate => UDP-N-acetylmuramoyl-L-alanyl-gamma-D-glutamyl-meso-2,6-diaminopimelate. ATP + UDP-N-acetylmuramoyl-L-alanyl-D-glutamate + meso-2,6-Diaminoheptanedioate <=> ADP + Orthophosphate + UDP-N-acetylmuramoyl-L-alanyl-gamma-D-glutamyl-meso-2,6-diaminopimelate (R02788, EC 6.3.2.13). Catalysed by UDP-N-acetylmuramoyl-L-alanyl-D-glutamate--2,6-diaminopimelate ligase: AK823_12990.
UDP-N-acetylmuramoyl-L-alanyl-gamma-D-glutamyl-meso-2,6-diaminopimelate => UDP-N-acetylmuramoyl-L-alanyl-D-glutamyl-6-carboxy-L-lysyl-D-alanyl-D-alanine. ATP + UDP-N-acetylmuramoyl-L-alanyl-gamma-D-glutamyl-meso-2,6-diaminopimelate + D-Alanyl-D-alanine <=> ADP + Orthophosphate + UDP-N-acetylmuramoyl-L-alanyl-D-glutamyl-6-carboxy-L-lysyl-D-alanyl-D-alanine (R04617, EC 6.3.2.10). Catalysed by UDP-N-acetylmuramoyl-tripeptide--D-alanyl-D-alanine ligase: AK823_12985.
L-Homoserine <=> L-Aspartate 4-semialdehyde. L-Homoserine + NAD+ <=> L-Aspartate 4-semialdehyde + NADH + H+ (R01773, EC 1.1.1.3). Catalysed by homoserine dehydrogenase: AK823_01680.
L-Homoserine <=> L-Aspartate 4-semialdehyde. L-Homoserine + NADP+ <=> L-Aspartate 4-semialdehyde + NADPH + H+ (R01775, EC 1.1.1.3). Catalysed by homoserine dehydrogenase: AK823_01680.

[Modules complete in this genome]
Lysine biosynthesis, succinyl-DAP pathway, aspartate => lysine (M00016)
